# Cationic antimicrobial peptide (CAMP) resistance - Chlamydia trachomatis G/11222
KEGG pathway ctq01503
Organism: Chlamydia trachomatis G/11222 (Prokaryotes > Bacteria > Chlamydiota > Chlamydia)
Derived from the reference map by orthology, which does not show that the pathway is active here.
Class: Human Diseases > Drug resistance: antimicrobial

Interactions and regulation (reference wiring, genes placed by orthology)
* Key: -> activation, -| inhibition, => induced expression, =| repressed expression, --- binding, -+- dissociation, ..> indirect effect, -/- lost interaction, ... state change.
* G11222_02795 [lpxA] -> KDO2-lipid A

Genes
* G11222_01375: N-acetylmuramoyl-L-alanine amidase [K01448; EC 3.5.1.28]
* G11222_04405: DO Serine protease [K04771; EC 3.4.21.107]
* G11222_02795: UDP-N-acetylglucosamine acyltransferase [K00677; EC 2.3.1.129]
